One subsystem of EMBL GEMs Aeromonas hydrophila subsp hydrophila ATCC 7966, a genome-scale metabolic model of Aeromonas hydrophila subsp hydrophila ATCC 7966: 218 reactions and 153 genes (part 1 of 2).
The model file names no subsystems; reactions are grouped by the subsystem or pathway that their identifiers have in BiGG, VMH, KEGG or MetaCyc, so a group may be only a fragment of its pathway.

1. 1,2 diacylglycerol transport via flipping (periplasm to cytoplasm, n-C16:1)
   1,2-Diacyl-sn-glycerol (dihexadec-9-enoyl, n-C16:1) [periplasm] => 1,2-Diacyl-sn-glycerol (dihexadec-9-enoyl, n-C16:1) [cytosol]

2. 1,2 diacylglycerol transport via flipping (periplasm to cytoplasm, n-C18:1)
   1,2-Diacyl-sn-glycerol (dioctadec-11-enoyl, n-C18:1) [periplasm] => 1,2-Diacyl-sn-glycerol (dioctadec-11-enoyl, n-C18:1) [cytosol]

3. (R)-Propane-1,2-diol facilitated transport (periplasm)
   (R)-Propane-1,2-diol [periplasm] <=> (R)-Propane-1,2-diol [cytosol]

4. 1,4-alpha-D-glucan transport via ABC system (periplasm)
   ATP [cytosol] + H2O [cytosol] + 1,4-alpha-D-glucan [periplasm] => 1,4-alpha-D-glucan [cytosol] + ADP [cytosol] + H+ [cytosol] + Phosphate [cytosol]
   Genes: YP_856203.1 and YP_856204.1 and YP_856205.1 and YP_856206.1

5. 2,3-diaminopropionate transport in via proton symport
   2,3-diaminopropionate [periplasm] + H+ [periplasm] => 2,3-diaminopropionate [cytosol] + H+ [cytosol]

6. 3,4DHBZ1t LPAREN pp RPAREN
   H+ [periplasm] + 3,4-Dihydroxybenzoate [periplasm] <=> H+ [cytosol] + 3,4-Dihydroxybenzoate [cytosol]
   Genes: YP_856168.1

7. 3-hydroxypropionate transport via proton symport (periplasm)
   3-Hydroxypropanoate [cytosol] + H+ [cytosol] => 3-Hydroxypropanoate [periplasm] + H+ [periplasm]

8. 3OXOADPt LPAREN pp RPAREN
   H+ [periplasm] + 3-Oxoadipate [periplasm] <=> H+ [cytosol] + 3-Oxoadipate [cytosol]

9. 4 hydroxyphenylacetate transport in via proton symport periplasm
   H+ [periplasm] + 4-Hydroxyphenylacetate [periplasm] => H+ [cytosol] + 4-Hydroxyphenylacetate [cytosol]
   Genes: YP_854648.1

10. Acetaldehyde reversible transport (periplasm)
   Acetaldehyde [periplasm] <=> Acetaldehyde [cytosol]
   Genes: none (spontaneous)

11. N-Acetyl-D-glucosamine transport via PEP:Pyr PTS  (periplasm)
   Phosphoenolpyruvate [cytosol] + N-Acetyl-D-glucosamine [periplasm] => N-Acetyl-D-glucosamine 6-phosphate [cytosol] + Pyruvate [cytosol]
   Genes: (YP_856065.1 and YP_857541.1) or (YP_855709.1 and YP_857541.1 and YP_857543.1) or (YP_857541.1 and YP_857542.1 and YP_857839.1) or (YP_855709.1 and YP_857541.1 and YP_857542.1 and YP_857543.1)

12. N-acetylmuramate transport via PEP:Pyr PTS (periplasm)
   Phosphoenolpyruvate [cytosol] + N-Acetylmuramate [periplasm] => N-acetylmuramate 6-phosphate [cytosol] + Pyruvate [cytosol]
   Genes: YP_854941.1 and YP_857541.1 and YP_857542.1 and YP_857543.1

13. O-Acetyl-L-serine export via facilitated transport
   O-Acetyl-L-serine [cytosol] => O-Acetyl-L-serine [periplasm]
   Genes: YP_854636.1 or YP_857362.1 or YP_858061.1

14. Acetate reversible transport via proton symport (periplasm)
   Acetate [periplasm] + H+ [periplasm] <=> Acetate [cytosol] + H+ [cytosol]
   Genes: YP_857114.1

15. Na+/Acetate symport (periplasm)
   Acetate [periplasm] + Sodium [periplasm] <=> Acetate [cytosol] + Sodium [cytosol]
   Genes: YP_856586.1

16. Adenine transport via proton symport (reversible) (periplasm)
   Adenine [periplasm] + H+ [periplasm] <=> Adenine [cytosol] + H+ [cytosol]
   Genes: YP_855491.1 or YP_855814.1 or YP_856700.1

17. Adenosine transport in via proton symport (periplasm)
   Adenosine [periplasm] + H+ [periplasm] <=> Adenosine [cytosol] + H+ [cytosol]
   Genes: YP_855072.1

18. L-alanine transport via ABC system (periplasm)
   ATP [cytosol] + H2O [cytosol] + L-Alanine [periplasm] => ADP [cytosol] + L-Alanine [cytosol] + H+ [cytosol] + Phosphate [cytosol]
   Genes: YP_854638.1 and YP_854639.1 and YP_854640.1 and YP_854642.1 and YP_854643.1

19. D-alanyl-D-alanine (DalaDala) transport via ABC system (periplasm)
   ATP [cytosol] + H2O [cytosol] + D-Alanyl-D-alanine [periplasm] => ADP [cytosol] + D-Alanyl-D-alanine [cytosol] + H+ [cytosol] + Phosphate [cytosol]
   Genes: (YP_856403.1 and YP_856405.1 and YP_856406.1 and YP_856407.1 and YP_857918.1) or (YP_856405.1 and YP_856406.1 and YP_856407.1 and YP_857597.1 and YP_857918.1) or (YP_856405.1 and YP_856406.1 and YP_856407.1 and YP_857917.1 and YP_857918.1)

20. L-alanine transport in via sodium symport (periplasm)
   L-Alanine [periplasm] + Sodium [periplasm] => L-Alanine [cytosol] + Sodium [cytosol]
   Genes: YP_857639.1

21. Allantoin transport in via proton symport (periplasm)
   Allantoin [periplasm] + H+ [periplasm] <=> Allantoin [cytosol] + H+ [cytosol]

22. Arbutin transport via PEP:Pyr PTS (periplasm)
   Phosphoenolpyruvate [cytosol] + Arbutin [periplasm] => Arbutin 6-phosphate [cytosol] + Pyruvate [cytosol]

23. Arsenite transporter via sodium antiport (periplasm)
   Arsenite [cytosol] + Sodium [periplasm] => Sodium [cytosol] + Arsenite [periplasm]
   Genes: YP_856262.1

24. Aspartate transport via proton symport (2 H) (periplasm)
   L-Aspartate [periplasm] + 2 H+ [periplasm] => L-Aspartate [cytosol] + 2 H+ [cytosol]
   Genes: YP_857114.1 or YP_857644.1

25. L-asparate transport via proton symport (3 H) (periplasm)
   L-Aspartate [periplasm] + 3 H+ [periplasm] => L-Aspartate [cytosol] + 3 H+ [cytosol]
   Genes: YP_855397.1 or YP_856023.1

26. L-aspartate transport in via proton symport (periplasm)
   L-Aspartate [periplasm] + H+ [periplasm] => L-Aspartate [cytosol] + H+ [cytosol]
   Genes: YP_857114.1

27. Butanol transport via proton symport (periplasm)
   H+ [periplasm] + Butanol [periplasm] <=> H+ [cytosol] + Butanol [cytosol]

28. Butanesulfonate transport via ABC system (periplasm)
   ATP [cytosol] + H2O [cytosol] + Butanesulfonate [periplasm] => ADP [cytosol] + Butanesulfonate [cytosol] + H+ [cytosol] + Phosphate [cytosol]
   Genes: YP_857440.1 and YP_857441.1 and YP_857442.1

29. Benzoate transport in via proton symport (periplasm)
   H+ [periplasm] + Benzoate [periplasm] => H+ [cytosol] + Benzoate [cytosol]
   Genes: YP_857114.1

30. Cellobiose transport via PEPPyr PTS
   Phosphoenolpyruvate [cytosol] + Cellobiose [extracellular space] => Pyruvate [cytosol] + 6pgg c [cytosol]

31. L-Cysteinylglycine (Cys-Gly) transport via ABC system (periplasm)
   ATP [cytosol] + H2O [cytosol] + Cys-Gly [periplasm] => ADP [cytosol] + Cys-Gly [cytosol] + H+ [cytosol] + Phosphate [cytosol]
   Genes: (YP_856403.1 and YP_856405.1 and YP_856406.1 and YP_856407.1 and YP_857918.1) or (YP_856405.1 and YP_856406.1 and YP_856407.1 and YP_857597.1 and YP_857918.1) or (YP_856405.1 and YP_856406.1 and YP_856407.1 and YP_857917.1 and YP_857918.1)

32. Chitobiose transport via PEP:Pyr PTS (periplasm)
   Phosphoenolpyruvate [cytosol] + N,N'-diacetylchitobiose [periplasm] => Diacetylchitobiose-6-phosphate [cytosol] + Pyruvate [cytosol]
   Genes: YP_857542.1

33. CO2 transporter via diffusion (periplasm)
   CO2 [periplasm] <=> CO2 [cytosol]
   Genes: none (spontaneous)

34. L-carnitine transport via ABC system (periplasm)
   ATP [cytosol] + H2O [cytosol] + L-Carnitine [periplasm] => ADP [cytosol] + L-Carnitine [cytosol] + H+ [cytosol] + Phosphate [cytosol]
   Genes: YP_857863.1 and YP_857864.1 and YP_857865.1

35. L-carnitine outward transport (H+ antiport)
   L-Carnitine [periplasm] + H+ [periplasm] <=> L-Carnitine [cytosol] + H+ [cytosol]
   Genes: YP_854945.1

36. D-carnitine transport via ABC system (periplasm)
   ATP [cytosol] + H2O [cytosol] + D-Carnitine [periplasm] => ADP [cytosol] + D-Carnitine [cytosol] + H+ [cytosol] + Phosphate [cytosol]
   Genes: YP_857863.1 and YP_857864.1 and YP_857865.1

37. D-carnitine outward transport (H+ antiport)
   D-Carnitine [periplasm] + H+ [periplasm] <=> D-Carnitine [cytosol] + H+ [cytosol]
   Genes: YP_854945.1

38. Chromate transport via ABC system (periplasm)
   ATP [cytosol] + H2O [cytosol] + Chromate [periplasm] => ADP [cytosol] + H+ [cytosol] + Phosphate [cytosol] + Chromate [cytosol]
   Genes: YP_855142.1 and YP_855144.1 and YP_855146.1 and YP_855147.1

39. Crotonobetaine transport via ABC system (periplasm)
   ATP [cytosol] + H2O [cytosol] + Crotonobetaine [periplasm] => ADP [cytosol] + Crotonobetaine [cytosol] + H+ [cytosol] + Phosphate [cytosol]
   Genes: YP_857863.1 and YP_857864.1 and YP_857865.1

40. Cronobetaine outward transport (H+ antiport)
   Crotonobetaine [periplasm] + H+ [periplasm] <=> Crotonobetaine [cytosol] + H+ [cytosol]
   Genes: YP_854945.1

41. Cyanate transport via proton symport (periplasm)
   Cyanate [periplasm] + H+ [periplasm] => Cyanate [cytosol] + H+ [cytosol]
   Genes: YP_856165.1

42. D-cysteine uptake via ABC system (periplasm)
   ATP [cytosol] + H2O [cytosol] + D-Cysteine [periplasm] => ADP [cytosol] + D-Cysteine [cytosol] + H+ [cytosol] + Phosphate [cytosol]

43. Cytidine transport in via proton symport (periplasm)
   Cytidine [periplasm] + H+ [periplasm] <=> Cytidine [cytosol] + H+ [cytosol]
   Genes: YP_855072.1

44. Deoxyadenosine transport in via proton symport (periplasm)
   Deoxyadenosine [periplasm] + H+ [periplasm] => Deoxyadenosine [cytosol] + H+ [cytosol]
   Genes: YP_855072.1

45. Deoxycytidine transport in via proton symport (periplasm)
   Deoxycytidine [periplasm] + H+ [periplasm] => Deoxycytidine [cytosol] + H+ [cytosol]
   Genes: YP_855072.1

46. D-lactate transport via proton symport (periplasm)
   H+ [periplasm] + D-Lactate [periplasm] <=> H+ [cytosol] + D-Lactate [cytosol]
   Genes: YP_856496.1

47. Deoxyuridine transport in via proton symport (periplasm)
   Deoxyuridine [periplasm] + H+ [periplasm] => Deoxyuridine [cytosol] + H+ [cytosol]
   Genes: YP_855072.1

48. Ethanol reversible transport via diffusion (periplasm)
   Ethanol [periplasm] <=> Ethanol [cytosol]
   Genes: none (spontaneous)

49. Fructose-6-phosphate transport via phosphate antiport (periplasm)
   2 Phosphate [cytosol] + D-Fructose 6-phosphate [periplasm] => D-Fructose 6-phosphate [cytosol] + 2 Phosphate [periplasm]
   Genes: YP_855959.1

50. Fatty-acid--CoA ligase (isobutanoate transport via vectoral Co-A coupling)
   ATP [cytosol] + Coenzyme A [cytosol] + H+ [periplasm] + Isobutyrate [periplasm] => AMP [cytosol] + H+ [cytosol] + Diphosphate [cytosol] + Isobutyryl-CoA [cytosol]
   Genes: YP_858597.1

51. Fatty-acid--CoA ligase (butanoate transport via vectoral Co-A coupling)
   ATP [cytosol] + Coenzyme A [cytosol] + Butyrate (n-C4:0) [periplasm] + H+ [periplasm] => AMP [cytosol] + Butanoyl-CoA [cytosol] + H+ [cytosol] + Diphosphate [cytosol]
   Genes: YP_858597.1

52. Formaldehyde transport via diffusion (periplasm)
   Formaldehyde [periplasm] <=> Formaldehyde [cytosol]
   Genes: none (spontaneous)

53. Iron (II) transport via ABC system (GTP) (periplasm)
   GTP [cytosol] + H2O [cytosol] + Fe2+ [periplasm] => Fe2+ [cytosol] + GDP [cytosol] + H+ [cytosol] + Phosphate [cytosol]
   Genes: YP_857656.1

54. Iron (III) transport via ABC system (GTP) (periplasm)
   GTP [cytosol] + H2O [cytosol] + Fe3+ [periplasm] => Fe3+ [cytosol] + GDP [cytosol] + H+ [cytosol] + Phosphate [cytosol]
   Genes: YP_857656.1

55. Enterochelin transport2 via ABC system periplasm
   ATP [cytosol] + Enterochelin [cytosol] + H2O [cytosol] => ADP [cytosol] + H+ [cytosol] + Phosphate [cytosol] + Enterochelin [periplasm]
   Genes: YP_857209.1

56. Ferrioxamine G fe transport via ABC system periplasm
   ATP [cytosol] + H2O [cytosol] + Ferrioxamine-G-fe [periplasm] => ADP [cytosol] + H+ [cytosol] + Phosphate [cytosol] + Ferrioxamine-G-fe [cytosol]

57. Ferrioxamine G facilitated transport periplasm
   Ferrioxamine-G [periplasm] <=> Ferrioxamine-G [cytosol]

58. D-fructose transport via PEP:Pyr PTS (periplasm)
   Phosphoenolpyruvate [cytosol] + D-Fructose [periplasm] => D-Fructose 1-phosphate [cytosol] + Pyruvate [cytosol]
   Genes: (YP_856869.1 and YP_856871.1 and YP_857541.1) or (YP_856869.1 and YP_856871.1 and YP_857541.1 and YP_857542.1)

59. D-fructuronate transport via proton symport, reversible (periplasm)
   D-Fructuronate [periplasm] + H+ [periplasm] <=> D-Fructuronate [cytosol] + H+ [cytosol]
   Genes: YP_855181.1

60. Fumarate transport via proton symport (2 H) (periplasm)
   Fumarate [periplasm] + 2 H+ [periplasm] => Fumarate [cytosol] + 2 H+ [cytosol]
   Genes: YP_857114.1 or YP_857644.1

61. Succinate:fumarate antiporter (periplasm)
   Succinate [cytosol] + Fumarate [periplasm] <=> Fumarate [cytosol] + Succinate [periplasm]
   Genes: YP_855397.1 or YP_856023.1 or YP_856448.1

62. Succinate transport via proton symport (2 H) (periplasm)
   2 H+ [periplasm] + Succinate [periplasm] => 2 H+ [cytosol] + Succinate [cytosol]
   Genes: YP_857114.1 or YP_857644.1

63. Succintate transport via proton symport (3 H) (periplasm)
   3 H+ [periplasm] + Succinate [periplasm] => 3 H+ [cytosol] + Succinate [cytosol]
   Genes: YP_855397.1 or YP_856023.1

64. Fumarate transport via proton symport (3 H) (periplasm)
   Fumarate [periplasm] + 3 H+ [periplasm] => Fumarate [cytosol] + 3 H+ [cytosol]
   Genes: YP_855397.1 or YP_856023.1 or YP_856448.1

65. Sn-glycerol-3-phosphocholine transport via ABC system (periplasm)
   ATP [cytosol] + H2O [cytosol] + Sn-Glycero-3-phosphocholine [periplasm] => ADP [cytosol] + Sn-Glycero-3-phosphocholine [cytosol] + H+ [cytosol] + Phosphate [cytosol]

66. Sn-glycerol-3-phosphoethanolamine transport via ABC system (periplasm)
   ATP [cytosol] + H2O [cytosol] + Sn-Glycero-3-phospho-1-inositol [periplasm] => ADP [cytosol] + Sn-Glycero-3-phospho-1-inositol [cytosol] + H+ [cytosol] + Phosphate [cytosol]

67. Sn-glycerol-3-phosphoserine transport via ABC system (periplasm)
   ATP [cytosol] + H2O [cytosol] + Glycerophosphoserine [periplasm] => ADP [cytosol] + Glycerophosphoserine [cytosol] + H+ [cytosol] + Phosphate [cytosol]

68. Glucose-6-phosphate transport via phosphate antiport (periplasm)
   2 Phosphate [cytosol] + D-Glucose 6-phosphate [periplasm] => D-Glucose 6-phosphate [cytosol] + 2 Phosphate [periplasm]
   Genes: YP_855959.1

69. D-galactose transport via ABC system (periplasm), EC 3.6.3.17
   ATP [cytosol] + H2O [cytosol] + D-Galactose [periplasm] => ADP [cytosol] + D-Galactose [cytosol] + H+ [cytosol] + Phosphate [cytosol]
   Genes: YP_858522.1 and YP_858523.1 and YP_858524.1

70. Galactitol transport via PEP:Pyr PTS (periplasm)
   Phosphoenolpyruvate [cytosol] + Galactitol [periplasm] => Galactitol 1-phosphate [cytosol] + Pyruvate [cytosol]

71. D-galacturonate transport via proton symport, reversible (periplasm)
   D-Galacturonate [periplasm] + H+ [periplasm] <=> D-Galacturonate [cytosol] + H+ [cytosol]
   Genes: YP_854581.1

72. D-Glucosamine 6-phosphate transport via phosphate antiport (periplasm)
   2 Phosphate [cytosol] + D-Glucosamine 6-phosphate [periplasm] => D-Glucosamine 6-phosphate [cytosol] + 2 Phosphate [periplasm]
   Genes: YP_855959.1

73. D-glucose transport via ABC system (periplasm), EC 3.6.3.17
   ATP [cytosol] + H2O [cytosol] + D-Glucose [periplasm] => ADP [cytosol] + D-Glucose [cytosol] + H+ [cytosol] + Phosphate [cytosol]
   Genes: YP_858522.1 and YP_858523.1 and YP_858524.1

74. D-gluconate transport via proton symport, reversible (periplasm)
   D-Gluconate [periplasm] + H+ [periplasm] <=> D-Gluconate [cytosol] + H+ [cytosol]
   Genes: YP_854815.1 or YP_855181.1 or YP_855598.1

75. D-glucose transport via PEP:Pyr PTS (periplasm)
   Phosphoenolpyruvate [cytosol] + D-Glucose [periplasm] => D-Glucose 6-phosphate [cytosol] + Pyruvate [cytosol]
   Genes: (YP_857541.1 and YP_857543.1) or (YP_855709.1 and YP_857541.1 and YP_857543.1) or (YP_855709.1 and YP_857541.1 and YP_857542.1 and YP_857543.1) or (YP_855966.1 and YP_857541.1 and YP_857542.1 and YP_857543.1)

76. D-glucuronate transport via proton symport, reversible (periplasm)
   D-Glucuronate [periplasm] + H+ [periplasm] <=> D-Glucuronate [cytosol] + H+ [cytosol]
   Genes: YP_854581.1

77. L-glutamate transport via proton symport, reversible (periplasm)
   L-Glutamate [periplasm] + H+ [periplasm] <=> L-Glutamate [cytosol] + H+ [cytosol]
   Genes: YP_857114.1

78. Na+/glutamate symport (periplasm)
   L-Glutamate [periplasm] + Sodium [periplasm] => L-Glutamate [cytosol] + Sodium [cytosol]
   Genes: YP_857855.1

79. Glyceraldehyde facilitated diffusion (periplasm)
   D-Glyceraldehyde [periplasm] <=> D-Glyceraldehyde [cytosol]
   Genes: YP_856185.1

80. Glycine betaine transport via proton symport (periplasm)
   Glycine betaine [periplasm] + H+ [periplasm] => Glycine betaine [cytosol] + H+ [cytosol]

81. Sn-Glycerol 2-phosphate transport via ABC system (periplasm)
   ATP [cytosol] + H2O [cytosol] + Glycerol 2-phosphate [periplasm] => ADP [cytosol] + Glycerol 2-phosphate [cytosol] + H+ [cytosol] + Phosphate [cytosol]

82. Glycerol-3-phosphate : phosphate antiporter (periplasm)
   Phosphate [cytosol] + Glycerol 3-phosphate [periplasm] => Glycerol 3-phosphate [cytosol] + Phosphate [periplasm]
   Genes: YP_856186.1

83. Glycolate transport via proton symport, reversible (periplasm)
   Glycolate [periplasm] + H+ [periplasm] <=> Glycolate [cytosol] + H+ [cytosol]
   Genes: YP_856496.1

84. Glycolate transport via sodium symport (periplasm)
   Glycolate [periplasm] + Sodium [periplasm] => Glycolate [cytosol] + Sodium [cytosol]
   Genes: YP_856586.1

85. Glycerol transport via channel (periplasm)
   Glycerol [cytosol] <=> Glycerol [periplasm]
   Genes: YP_856185.1 (can also be spontaneous)

86. Glycine transport in via sodium symport (periplasm)
   Glycine [periplasm] + Sodium [periplasm] => Glycine [cytosol] + Sodium [cytosol]
   Genes: YP_857639.1

87. Glutathione export via ABC system (cytoplasm to periplasm)
   ATP [cytosol] + Reduced glutathione [cytosol] + H2O [cytosol] => ADP [cytosol] + H+ [cytosol] + Phosphate [cytosol] + Reduced glutathione [periplasm]
   Genes: YP_856940.1 or (YP_857531.1 and YP_857532.1)

88. Guanine transport in via proton symport (periplasm)
   Guanine [periplasm] + H+ [periplasm] => Guanine [cytosol] + H+ [cytosol]
   Genes: YP_855814.1

89. H2O transport via diffusion (periplasm)
   H2O [periplasm] <=> H2O [cytosol]
   Genes: YP_855843.1 (can also be spontaneous)

90. H2s transport (periplasm)
   Hydrogen sulfide [cytosol] => Hydrogen sulfide [periplasm]
   Genes: none (spontaneous)

91. Hydrogen transport diffusion (periplasm)
   H2 [periplasm] <=> H2 [cytosol]
   Genes: none (spontaneous)

92. 3-hydroxycinnamic acid transport via proton symport, reversible (periplasm)
   3-hydroxycinnamic acid [periplasm] + H+ [periplasm] <=> 3-hydroxycinnamic acid [cytosol] + H+ [cytosol]
   Genes: YP_856339.1

93. Hexanoate transport via proton symport, reversible (periplasm)
   H+ [periplasm] + Hexanoate (n-C6:0) [periplasm] <=> H+ [cytosol] + Hexanoate (n-C6:0) [cytosol]

94. L-histidine reversible transport via proton symport (periplasm)
   H+ [periplasm] + L-Histidine [periplasm] <=> H+ [cytosol] + L-Histidine [cytosol]
   Genes: YP_857202.1

95. L-homoserineserine efflux via proton symport
   L-Homoserine [cytosol] + H+ [periplasm] => H+ [cytosol] + L-Homoserine [periplasm]
   Genes: YP_854761.1 or YP_858263.1

96. 3-(3-hydroxyphenyl)propionate transport via proton symport, reversible (periplasm)
   3-(3-hydroxy-phenyl)propionate [periplasm] + H+ [periplasm] <=> 3-(3-hydroxy-phenyl)propionate [cytosol] + H+ [cytosol]
   Genes: YP_856339.1

97. L-isoleucine transport via ABC system (periplasm)
   ATP [cytosol] + H2O [cytosol] + L-Isoleucine [periplasm] => ADP [cytosol] + H+ [cytosol] + L-Isoleucine [cytosol] + Phosphate [cytosol]
   Genes: YP_854638.1 and YP_854639.1 and YP_854640.1 and YP_854642.1 and YP_854643.1

98. L-isoleucine reversible transport via proton symport (periplasm)
   H+ [periplasm] + L-Isoleucine [periplasm] <=> H+ [cytosol] + L-Isoleucine [cytosol]
   Genes: YP_854963.1

99. Isethionate transport via ABC system (periplasm)
   ATP [cytosol] + H2O [cytosol] + Isethionic acid [periplasm] => ADP [cytosol] + H+ [cytosol] + Isethionic acid [cytosol] + Phosphate [cytosol]
   Genes: YP_857440.1 and YP_857441.1 and YP_857442.1

100. KDO(2)-lipid IV A transport via ABC system (periplasm)
   ATP [cytosol] + H2O [cytosol] + KDO(2)-lipid IV(A) [cytosol] => ADP [cytosol] + H+ [cytosol] + Phosphate [cytosol] + KDO(2)-lipid IV(A) [periplasm]
   Genes: YP_855893.1 or YP_857283.1

101. L-alanyl-D-glutamate transport in via proton symport (periplasm)
   L-alanine-D-glutamate [periplasm] + H+ [periplasm] => L-alanine-D-glutamate [cytosol] + H+ [cytosol]
   Genes: YP_857632.1 or YP_857974.1

102. L-alanyl-L-glutamate transport in via proton symport (periplasm)
   L-alanine-L-glutamate [periplasm] + H+ [periplasm] => L-alanine-L-glutamate [cytosol] + H+ [cytosol]
   Genes: YP_857632.1 or YP_857974.1

103. Lactose transport via proton aniport (periplasm)
   Lactose [cytosol] + H+ [periplasm] => H+ [cytosol] + Lactose [periplasm]
   Genes: YP_856179.1 or YP_857609.1

104. L-leucine transport via ABC system (periplasm)
   ATP [cytosol] + H2O [cytosol] + L-Leucine [periplasm] => ADP [cytosol] + H+ [cytosol] + L-Leucine [cytosol] + Phosphate [cytosol]
   Genes: (YP_854638.1 and YP_854639.1 and YP_854640.1 and YP_854642.1) or (YP_854638.1 and YP_854639.1 and YP_854640.1 and YP_854642.1 and YP_854643.1)

105. L-leucine reversible transport via proton symport (periplasm)
   H+ [periplasm] + L-Leucine [periplasm] <=> H+ [cytosol] + L-Leucine [cytosol]
   Genes: YP_854963.1

106. Lipoate transport via proton symport (periplasm)
   H+ [periplasm] + Lipoate [periplasm] => H+ [cytosol] + Lipoate [cytosol]

107. L-lactate reversible transport via proton symport (periplasm)
   H+ [periplasm] + L-Lactate [periplasm] <=> H+ [cytosol] + L-Lactate [cytosol]
   Genes: YP_856496.1

108. D-Malate transport via proton symport (2 H) (periplasm)
   2 H+ [periplasm] + D-Malate [periplasm] => 2 H+ [cytosol] + D-Malate [cytosol]
   Genes: YP_857644.1

109. Malate transport via proton symport (2 H) (periplasm)
   2 H+ [periplasm] + L-Malate [periplasm] => 2 H+ [cytosol] + L-Malate [cytosol]
   Genes: YP_857114.1 or YP_857644.1

110. Malate transport via proton symport (3 H) (periplasm)
   3 H+ [periplasm] + L-Malate [periplasm] => 3 H+ [cytosol] + L-Malate [cytosol]
   Genes: YP_855397.1 or YP_856023.1

111. Maltose transport via ABC system (periplasm), EC 3.6.3.19
   ATP [cytosol] + H2O [cytosol] + Maltose [periplasm] => ADP [cytosol] + H+ [cytosol] + Maltose [cytosol] + Phosphate [cytosol]
   Genes: YP_856203.1 and YP_856204.1 and YP_856205.1 and YP_856206.1

112. Maltohexaose transport via ABC system (periplasm)
   ATP [cytosol] + H2O [cytosol] + Maltohexaose [periplasm] => ADP [cytosol] + H+ [cytosol] + Maltohexaose [cytosol] + Phosphate [cytosol]
   Genes: YP_856203.1 and YP_856204.1 and YP_856205.1 and YP_856206.1

113. Maltopentaose transport via ABC system (periplasm)
   ATP [cytosol] + H2O [cytosol] + Maltopentaose [periplasm] => ADP [cytosol] + H+ [cytosol] + Maltopentaose [cytosol] + Phosphate [cytosol]
   Genes: YP_856203.1 and YP_856204.1 and YP_856205.1 and YP_856206.1

114. Maltotriose transport via ABC system (periplasm), EC 3.6.3
   ATP [cytosol] + H2O [cytosol] + Maltotriose [periplasm] => ADP [cytosol] + H+ [cytosol] + Maltotriose [cytosol] + Phosphate [cytosol]
   Genes: YP_856203.1 and YP_856204.1 and YP_856205.1 and YP_856206.1

115. Maltotetraose transport via ABC system (periplasm), EC 3.6.3
   ATP [cytosol] + H2O [cytosol] + Maltotetraose [periplasm] => ADP [cytosol] + H+ [cytosol] + Maltotetraose [cytosol] + Phosphate [cytosol]
   Genes: YP_856203.1 and YP_856204.1 and YP_856205.1 and YP_856206.1

116. Mannose-6-phosphate transport via phosphate antiport (periplasm)
   2 Phosphate [cytosol] + D-Mannose 6-phosphate [periplasm] => D-Mannose 6-phosphate [cytosol] + 2 Phosphate [periplasm]
   Genes: YP_855959.1

117. Methanol reversible transport via diffusion (periplasm)
   Methanol [periplasm] <=> Methanol [cytosol]
   Genes: none (spontaneous)

118. L-methionine transport via ABC system (periplasm)
   ATP [cytosol] + H2O [cytosol] + L-Methionine [periplasm] => ADP [cytosol] + H+ [cytosol] + L-Methionine [cytosol] + Phosphate [cytosol]
   Genes: (YP_855457.1 and YP_855458.1) or (YP_855456.1 and YP_855457.1 and YP_855458.1)

Subsystem: Transport, Inner Membrane